Alternate Carbon Metabolism in Facklamia hominis CCUG 36813
Subsystem of EMBL GEMs Facklamia hominis CCUG 36813, a genome-scale metabolic model of Facklamia hominis CCUG 36813. It holds 43 reactions and 27 genes.
The model file names no subsystems; reactions are grouped by the subsystem or pathway that their identifiers have in BiGG, VMH, KEGG or MetaCyc, so a group may be only a fragment of its pathway.

1. L-fucose isomerase, EC 5.3.1.3
   D Arabinose ⇌ D-Ribulose  (cytosol)
   Genes: mutS

2. Arginine deiminase, EC 3.5.3.6
   L-Arginine + H2O → L-Citrulline + Ammonium  (cytosol)
   Genes: arcA

3. Deoxyribokinase, EC 2.7.1.15
   ATP + Deoxyribose → 2-Deoxy-D-ribose 5-phosphate + ADP + H+  (cytosol)
   Genes: HMPREF9706_RS01325

4. Deoxyribose-phosphate aldolase, EC 4.1.2.4
   2-Deoxy-D-ribose 5-phosphate → Acetaldehyde + Glyceraldehyde 3-phosphate  (cytosol)
   Genes: WP_006907797.1

5. Tagatose-bisphosphate aldolase, EC 4.1.2.40
   D-Tagatose 1,6-biphosphate ⇌ Dihydroxyacetone phosphate + Glyceraldehyde 3-phosphate  (cytosol)

6. Alkaline phosphatase, EC 3.1.3.2
   Dihydroxyacetone phosphate + H2O → Dihydroxyacetone + Phosphate  (cytosol)
   Genes: HMPREF9706_RS02820

7. Phosphopentomutase 2 (deoxyribose), EC 5.4.2.7
   2-Deoxy-D-ribose 1-phosphate ⇌ 2-Deoxy-D-ribose 5-phosphate  (cytosol)
   Genes: deoB

8. Fatty acid oxidation (Butanoyl-CoA )
   Butanoyl-CoA + Flavin adenine dinucleotide oxidized + H2O + Nicotinamide adenine dinucleotide → Acetoacetyl-CoA + Flavin adenine dinucleotide reduced + H+ + Nicotinamide adenine dinucleotide - reduced  (cytosol)

9. Glycerol-3-phosphatase, EC 3.1.3.21
   Glycerol 3-phosphate + H2O → Glycerol + Phosphate  (cytosol)
   Genes: HMPREF9706_RS01485 or HMPREF9706_RS06750

10. Glucosamine-6-phosphate deaminase, EC 3.5.99.6
   D-Glucosamine 6-phosphate + H2O → D-Fructose 6-phosphate + Ammonium  (cytosol)
   Genes: HMPREF9706_RS05420

11. Mannose-6-phosphate isomerase, EC 5.3.1.8
   D-Mannose 6-phosphate ⇌ D-Fructose 6-phosphate  (cytosol)

12. Aldose-1-epimerase, EC 5.1.3.3
   Beta D-Galactose → D-Galactose  (periplasm)
   Genes: HMPREF9706_RS08340

13. A-galactosidase (melibiose), EC 3.2.1.22
   H2O + Melibiose → D-Galactose + D-Glucose  (cytosol)
   Genes: HMPREF9706_RS07110

14. Galactokinase, EC 2.7.1.6
   ATP + D-Galactose ⇌ ADP + Alpha-D-Galactose 1-phosphate + H+  (cytosol)
   Genes: HMPREF9706_RS08345

15. UDPglucose--hexose-1-phosphate uridylyltransferase, EC 2.7.7.12
   Alpha-D-Galactose 1-phosphate + UDPglucose ⇌ D-Glucose 1-phosphate + UDPgalactose  (cytosol)

16. Maltodextrin phosphorylase (maltopentaose), EC 2.4.1.1
   Maltopentaose + Phosphate ⇌ D-Glucose 1-phosphate + Maltotetraose  (cytosol)
   Genes: glgP

17. Maltodextrin phosphorylase (maltohexaose), EC 2.4.1.1
   Maltohexaose + Phosphate ⇌ D-Glucose 1-phosphate + Maltopentaose  (cytosol)
   Genes: glgP

18. Maltodextrin phosphorylase (maltoheptaose), EC 2.4.1.1
   Maltoheptaose + Phosphate ⇌ D-Glucose 1-phosphate + Maltohexaose  (cytosol)
   Genes: glgP

19. Phosphoglucomutase, EC 5.4.2.5
   D-Glucose 1-phosphate ⇌ D-Glucose 6-phosphate  (cytosol)
   Genes: glmM

20. Amylomaltase (maltohexaose), EC 2.4.1.25
   Maltose + Maltohexaose → D-Glucose + Maltoheptaose  (cytosol)
   Genes: WP_006907344.1

21. Amylomaltase (maltopentaose), EC 2.4.1.25
   Maltose + Maltopentaose → D-Glucose + Maltohexaose  (cytosol)
   Genes: WP_006907344.1

22. Amylomaltase (maltotetraose), EC 2.4.1.25
   Maltose + Maltotetraose → D-Glucose + Maltopentaose  (cytosol)
   Genes: WP_006907344.1

23. Maltodextrin glucosidase (maltotetraose)
   H2O + Maltotetraose → D-Glucose + Maltotriose  (cytosol)

24. Amylomaltase (maltotriose), EC 2.4.1.25
   Maltose + Maltotriose → D-Glucose + Maltotetraose  (cytosol)
   Genes: WP_006907344.1

25. Maltodextrin glucosidase (maltotriose), EC 3.2.1.20
   H2O + Maltotriose → D-Glucose + Maltose  (cytosol)

26. UDPglucose 4-epimerase, EC 5.1.3.2
   UDPglucose ⇌ UDPgalactose  (cytosol)
   Genes: HMPREF9706_RS00370 or HMPREF9706_RS01665 or galE

27. Galactitol-1-phosphate dehydrogenase, EC 1.1.1.251, 1.1.1.
   Galactitol 1-phosphate + Nicotinamide adenine dinucleotide ⇌ H+ + Nicotinamide adenine dinucleotide - reduced + D-Tagatose 6-phosphate  (cytosol)

28. Phosphofructokinase, EC 2.7.1.56
   ATP + D-Tagatose 6-phosphate → ADP + H+ + D-Tagatose 1,6-biphosphate  (cytosol)
   Genes: HMPREF9706_RS01105

29. 3-hydroxyadipyl-CoA dehydrogenase (NAD+), EC 1.1.1.35
   (3S)-3-Hydroxyadipyl-CoA + Nicotinamide adenine dinucleotide ⇌ H+ + Nicotinamide adenine dinucleotide - reduced + 3-Oxoadipyl-CoA  (cytosol)

30. Hydroxypyruvate reductase (NADH), EC 1.1.1.81
   H+ + Hydroxypyruvate + Nicotinamide adenine dinucleotide - reduced → (R)-Glycerate + Nicotinamide adenine dinucleotide  (cytosol)
   Genes: HMPREF9706_RS00805

31. Ketoinositol reductase
   Myo-Inositol + Nicotinamide adenine dinucleotide phosphate ⇌ H+ + Nicotinamide adenine dinucleotide phosphate - reduced + 2-Inosose  (cytosol)
   Genes: HMPREF9706_RS04295

32. B-galactosidase, EC 3.2.1.23
   H2O + Lactose → D-Galactose + D-Glucose  (cytosol)
   Genes: HMPREF9706_RS07085

33. Phenylacetate-CoA ligase, EC 6.2.1.30
   ATP + Coenzyme A + Phenylacetic acid → AMP + Phenylacetyl-CoA + Diphosphate  (cytosol)

34. Phosphoglycolate phosphatase, EC 3.1.3.18
   2-Phosphoglycolate + H2O → Glycolate + Phosphate  (cytosol)
   Genes: HMPREF9706_RS08180

35. Phosphomannomutase, EC 5.4.2.8
   D-Mannose 1-phosphate ⇌ D-Mannose 6-phosphate  (cytosol)
   Genes: HMPREF9706_RS05960

36. Mannose 6-phosphate phosphatase
   H2O + D-Mannose 6-phosphate → D-Mannose + Phosphate  (cytosol)
   Genes: HMPREF9706_RS01485 or HMPREF9706_RS06750 or HMPREF9706_RS08765

37. Hexokinase (D-mannose:ATP), EC 2.7.1.7
   ATP + D-Mannose → ADP + H+ + D-Mannose 6-phosphate  (cytosol)

38. Phosphopentomutase, EC 5.4.2, 5.4.2.2, 5.4.2.7
   Alpha-D-Ribose 1-phosphate ⇌ Alpha-D-Ribose 5-phosphate  (cytosol)
   Genes: deoB

39. Ribose 5-phosphate phosphatase
   H2O + Alpha-D-Ribose 5-phosphate → Phosphate + D-Ribose  (cytosol)
   Genes: HMPREF9706_RS01485 or HMPREF9706_RS06750

40. Ribokinase, EC 2.7.1.15
   ATP + D-Ribose → ADP + H+ + Alpha-D-Ribose 5-phosphate  (cytosol)
   Genes: HMPREF9706_RS01325

41. Acetate-CoA ligase (ADP-forming), EC 6.2.1.13
   ATP + Coenzyme A + Propionate (n-C3:0) → ADP + Phosphate + Propanoyl-CoA  (cytosol)

42. Phosphate acetyltransferase, EC 2.3.1.8
   Phosphate + Propanoyl-CoA → Coenzyme A + Propanoyl phosphate  (cytosol)
   Genes: pta

43. Propionate kinase, EC 2.7.2.15
   ADP + Propanoyl phosphate ⇌ ATP + Propionate (n-C3:0)  (cytosol)
   Genes: HMPREF9706_RS00640

Genes: HMPREF9706_RS02820, WP_006907344.1, mutS, arcA, HMPREF9706_RS01325, WP_006907797.1, HMPREF9706_RS01485, HMPREF9706_RS06750, HMPREF9706_RS05420, HMPREF9706_RS08345, HMPREF9706_RS08340, HMPREF9706_RS07110, HMPREF9706_RS00805, HMPREF9706_RS04295, HMPREF9706_RS07085, glgP, HMPREF9706_RS08765, HMPREF9706_RS01105, HMPREF9706_RS08180, glmM, HMPREF9706_RS05960, HMPREF9706_RS00640, deoB, pta, HMPREF9706_RS00370, HMPREF9706_RS01665, galE